One subsystem of AGORA2 Citrobacter freundii GTC 09479, a genome-scale metabolic model of Citrobacter freundii GTC 09479, version 2.01: 13 reactions and 25 genes.

reaction | equation | compartment | EC | gene rule | PMID
Alanyl Aminopeptidase (Cys-Gly) | L-cysteinylglycine + H2O => L-cysteine + Glycine | cytosol | 3.4.11.1, 3.4.11.2, 3.4.11.23, 3.4.13.-, 3.4.13.18 | H262_RS09700 or H262_RS14270 or H262_RS13460 or H262_RS04745 or H262_RS20500 or H262_RS11285 or H262_RS04150 or (H262_RS03750 or H262_RS11285 or H262_RS14595) | -
Gamma-Glutamylcysteine Synthetase | ATP + L-cysteine + L-glutamate => ADP + gamma-L-Glutamyl-L-cysteine + H+ + phosphate | cytosol | 6.3.2.2 | WP_003846044.1 or WP_003847454.1 or H262_RS08800 | -
Glutathione Synthetase | ATP + gamma-L-Glutamyl-L-cysteine + Glycine => ADP + Reduced glutathione + H+ + phosphate | cytosol | 6.3.2.3 | H262_RS07360 | -
Glutathione: 15-HPETE oxidoreductase | 15(S)-HPETE(1-) + 2 Reduced glutathione <=> Oxidized glutathione + H2O + (15S)-15-Hydroxy-5,8,11-cis-13-trans-eicosatetraenoate | cytosol | - | WP_003843523.1 or JMV71_RS13590 or H262_RS22430 | -
glutathione disulfide reductase | 2 Reduced glutathione + NADP+ <=> Oxidized glutathione + H+ + NADPH | cytosol | 1.8.1.7 | H262_RS08475 | -
Glutathione Peroxidase | 2 Reduced glutathione + Hydrogen peroxide => Oxidized glutathione + 2 H2O | cytosol | 1.11.1.9 | (WP_003843523.1 or JMV71_RS13590 or H262_RS22430) or (H262_RS22430 or JMV71_RS13590 or WP_003843523.1) | -
Glutathione:poly(4-glutamyl-cysteinyl)glycine 4-glutamylcysteinyltransferase | (gamma-Glutamylcysteine)n-glycine + Reduced glutathione <=> [Glu(-Cys)]n+1-Gly + Glycine | cytosol | - | WP_003846188.1 | -
(5-L-Glutamyl)-L-Amino-Acid 5-Glutamyltransferase (Cyclizing) | gamma-L-Glutamyl-L-cysteine => 5-oxoprolinate + L-cysteine | cytosol | 2.3.2.4 | JMV71_RS21000 | -
5-Oxoproline Amidohydrolase (ATP-Hydrolysing) (Ir) | 5-oxoprolinate + ATP + 2 H2O => ADP + L-glutamate + H+ + phosphate | cytosol | 3.5.2.9 | H262_RS07325 or speB | -
(5-Glutamyl)-peptide:amino-acid 5-glutamyltransferase | L-3-Cyanoalanine + L-glutamate + H+ <=> gamma-Glutamyl-beta-cyanoalanine + H2O | cytosol | 2.3.2.2 | H262_RS08235 | -
(5-Glutamyl)-peptide:amino-acid 5-glutamyltransferase | L-3-Cyanoalanine + L-glutamate + 2 H+ => gamma-Glutamyl-3-aminopropiononitrile + CO2 + H2O | cytosol | 2.3.2.2 | H262_RS08235 | -
Gamma-glutamyltransferase | L-cysteinylglycine + L-glutamate => Reduced glutathione + H2O | cytosol | 2.3.2.2 | H262_RS08235 | -
trypanothione:hydroperoxide oxidoreductase | N1,N8-Bis(glutathionyl)spermidine + Hydroperoxide <=> H2O + ROH + Trypanothione disulfide | cytosol | - | JMV71_RS18140 or bcp or WP_003020036.1 | -

Subsystem: Glutathione metabolism